Biosynthesis of amino acids - Mycobacterium kansasii ATCC 12478
KEGG pathway mkn01230
Organism: Mycobacterium kansasii ATCC 12478 (Prokaryotes > Bacteria > Actinomycetota > Mycobacterium)
Genes are placed on KEGG's reference pathway by orthology. The organism may not use every step.
Only part of this genome's gene assignments is listed here.
Class: Pathway map

This map presents a modular architecture of the biosynthesis pathways of twenty amino acids, which may be viewed as consisting of the core part and its extensions. The core part is the KEGG module for conversion of three-carbon compounds from glyceraldehyde-3P to pyruvate, together with the pathways around serine and glycine. This KEGG module is the most conserved one in the KEGG MODULE database and is found in almost all the completely sequenced genomes. The extensions are the pathways containing the reaction modules RM001, RM033, RM032, and RM002 for biosynthesis of branched-chain amino acids (left) and basic amino acids (bottom), and the pathways for biosynthesis of histidine and aromatic amino acids (top right). It is interesting to note that the so-called essential amino acids that cannot be synthesized in human and other organisms generally appear in these extensions. Furthermore, the bottom extension of basic amino acids appears to be most divergent containing multiple pathways for lysine biosynthesis and multiple gene sets for arginine biosynthesis.

Valine/isoleucine biosynthesis, pyruvate => valine / 2-oxobutanoate => isoleucine (module M00019, complete in this genome)
1) Pyruvate => (S)-2-Acetolactate. (S)-2-Acetolactate + CO2 <=> 2 Pyruvate (R00226, EC 2.2.1.6). Catalysed by acetolactate synthase I/II/III large subunit: MKAN_03030, MKAN_11705, MKAN_16720, MKAN_19875, MKAN_23525, MKAN_25710; acetolactate synthase I/III small subunit: MKAN_23530.
2) (S)-2-Acetolactate <=> 3-Hydroxy-3-methyl-2-oxobutanoic acid (R05071, EC 1.1.1.86). Catalysed by ketol-acid reductoisomerase: MKAN_23535.
3) 3-Hydroxy-3-methyl-2-oxobutanoic acid => (R)-2,3-Dihydroxy-3-methylbutanoate. (R)-2,3-Dihydroxy-3-methylbutanoate + NADP+ <=> 3-Hydroxy-3-methyl-2-oxobutanoic acid + NADPH + H+ (R04440, EC 1.1.1.86). Catalysed by ketol-acid reductoisomerase: MKAN_23535.
  Alternative to steps 2-3: (S)-2-Acetolactate => (R)-2,3-Dihydroxy-3-methylbutanoate. (R)-2,3-Dihydroxy-3-methylbutanoate + NADP+ <=> (S)-2-Acetolactate + NADPH + H+ (R04439, EC 1.1.1.86). Catalysed by ketol-acid reductoisomerase: MKAN_23535.
4) (R)-2,3-Dihydroxy-3-methylbutanoate => 3-Methyl-2-oxobutanoic acid. (R)-2,3-Dihydroxy-3-methylbutanoate <=> 3-Methyl-2-oxobutanoic acid + H2O (R04441, EC 4.2.1.9). Catalysed by dihydroxy-acid dehydratase: MKAN_16375.
5) 3-Methyl-2-oxobutanoic acid <=> L-Valine. L-Valine + 2-Oxoglutarate <=> 3-Methyl-2-oxobutanoic acid + L-Glutamate (R01214, EC 2.6.1.42). Catalysed by branched-chain amino acid aminotransferase: MKAN_02965.
6) New starting compound: 2-Oxobutanoate => (S)-2-Aceto-2-hydroxybutanoate. Pyruvate + 2-Oxobutanoate <=> (S)-2-Aceto-2-hydroxybutanoate + CO2 (R08648, EC 2.2.1.6). Catalysed by acetolactate synthase I/II/III large subunit: MKAN_03030, MKAN_11705, MKAN_16720, MKAN_19875, MKAN_23525, MKAN_25710; acetolactate synthase I/III small subunit: MKAN_23530.
7) (S)-2-Aceto-2-hydroxybutanoate <=> (R)-3-Hydroxy-3-methyl-2-oxopentanoate (R05069, EC 1.1.1.86). Catalysed by ketol-acid reductoisomerase: MKAN_23535.
8) (R)-3-Hydroxy-3-methyl-2-oxopentanoate => (R)-2,3-Dihydroxy-3-methylpentanoate. (R)-2,3-Dihydroxy-3-methylpentanoate + NADP+ <=> (R)-3-Hydroxy-3-methyl-2-oxopentanoate + NADPH + H+ (R05068, EC 1.1.1.86). Catalysed by ketol-acid reductoisomerase: MKAN_23535.
9) (R)-2,3-Dihydroxy-3-methylpentanoate => (S)-3-Methyl-2-oxopentanoic acid. (R)-2,3-Dihydroxy-3-methylpentanoate <=> (S)-3-Methyl-2-oxopentanoic acid + H2O (R05070, EC 4.2.1.9). Catalysed by dihydroxy-acid dehydratase: MKAN_16375.
10) (S)-3-Methyl-2-oxopentanoic acid <=> L-Isoleucine. L-Isoleucine + 2-Oxoglutarate <=> (S)-3-Methyl-2-oxopentanoic acid + L-Glutamate (R02199, EC 2.6.1.42). Catalysed by branched-chain amino acid aminotransferase: MKAN_02965.

Lysine biosynthesis, succinyl-DAP pathway, aspartate => lysine (module M00016, complete in this genome)
1) L-Aspartate => 4-Phospho-L-aspartate. ATP + L-Aspartate <=> ADP + 4-Phospho-L-aspartate (R00480, EC 2.7.2.4). Catalysed by aspartate kinase: MKAN_13370.
2) 4-Phospho-L-aspartate => L-Aspartate 4-semialdehyde. L-Aspartate 4-semialdehyde + Orthophosphate + NADP+ <=> 4-Phospho-L-aspartate + NADPH + H+ (R02291, EC 1.2.1.11). Catalysed by aspartate-semialdehyde dehydrogenase: MKAN_13365.
3) L-Aspartate 4-semialdehyde => (2S,4S)-4-Hydroxy-2,3,4,5-tetrahydrodipicolinate. L-Aspartate 4-semialdehyde + Pyruvate <=> (2S,4S)-4-Hydroxy-2,3,4,5-tetrahydrodipicolinate + H2O (R10147, EC 4.3.3.7). Catalysed by 4-hydroxy-tetrahydrodipicolinate synthase: MKAN_06085, MKAN_25115, MKAN_26285.
4) (2S,4S)-4-Hydroxy-2,3,4,5-tetrahydrodipicolinate => 2,3,4,5-Tetrahydrodipicolinate. 2,3,4,5-Tetrahydrodipicolinate + NAD+ + H2O <=> (2S,4S)-4-Hydroxy-2,3,4,5-tetrahydrodipicolinate + NADH + H+ (R04198, EC 1.17.1.8). Catalysed by 4-hydroxy-tetrahydrodipicolinate reductase: MKAN_24990, MKAN_25005. Alternatively: 2,3,4,5-Tetrahydrodipicolinate + NADP+ + H2O <=> (2S,4S)-4-Hydroxy-2,3,4,5-tetrahydrodipicolinate + NADPH + H+ (R04199, EC 1.17.1.8). Catalysed by 4-hydroxy-tetrahydrodipicolinate reductase: MKAN_24990, MKAN_25005.
5) 2,3,4,5-Tetrahydrodipicolinate => N-Succinyl-2-L-amino-6-oxoheptanedioate. Succinyl-CoA + 2,3,4,5-Tetrahydrodipicolinate + H2O <=> CoA + N-Succinyl-2-L-amino-6-oxoheptanedioate (R04365, EC 2.3.1.117). Catalysed by 2,3,4,5-tetrahydropyridine-2,6-dicarboxylate N-succinyltransferase: MKAN_07065.
6) N-Succinyl-2-L-amino-6-oxoheptanedioate => N-Succinyl-LL-2,6-diaminoheptanedioate. N-Succinyl-LL-2,6-diaminoheptanedioate + 2-Oxoglutarate <=> N-Succinyl-2-L-amino-6-oxoheptanedioate + L-Glutamate (R04475, EC 2.6.1.17). Catalysed by acetylornithine/N-succinyldiaminopimelate aminotransferase: MKAN_28200; N-succinyldiaminopimelate aminotransferase: MKAN_09640.
7) N-Succinyl-LL-2,6-diaminoheptanedioate => LL-2,6-Diaminoheptanedioate. N-Succinyl-LL-2,6-diaminoheptanedioate + H2O <=> Succinate + LL-2,6-Diaminoheptanedioate (R02734, EC 3.5.1.18). Catalysed by succinyl-diaminopimelate desuccinylase: MKAN_07060.
8) LL-2,6-Diaminoheptanedioate <=> meso-2,6-Diaminoheptanedioate (R02735, EC 5.1.1.7). Catalysed by diaminopimelate epimerase: MKAN_25250.
9) meso-2,6-Diaminoheptanedioate => L-Lysine. meso-2,6-Diaminoheptanedioate <=> L-Lysine + CO2 (R00451, EC 4.1.1.20). Catalysed by diaminopimelate decarboxylase: MKAN_06420, MKAN_08485.

Methionine biosynthesis, aspartate => homoserine => methionine (module M00017, complete in this genome)
1) L-Aspartate => 4-Phospho-L-aspartate. Reaction R00480 (MKAN_13370), as in step 1 of module M00016.
2) 4-Phospho-L-aspartate => L-Aspartate 4-semialdehyde. Reaction R02291 (MKAN_13365), as in step 2 of module M00016.
3) L-Aspartate 4-semialdehyde => L-Homoserine. L-Homoserine + NAD+ <=> L-Aspartate 4-semialdehyde + NADH + H+ (R01773, EC 1.1.1.3). Catalysed by homoserine dehydrogenase: MKAN_06415. Alternatively: L-Homoserine + NADP+ <=> L-Aspartate 4-semialdehyde + NADPH + H+ (R01775, EC 1.1.1.3). Catalysed by homoserine dehydrogenase: MKAN_06415.
4) L-Homoserine => O-Succinyl-L-homoserine. Succinyl-CoA + L-Homoserine <=> CoA + O-Succinyl-L-homoserine (R01777, EC 2.3.1.46). Catalysed by homoserine O-acetyltransferase/O-succinyltransferase: MKAN_20600.
5) O-Succinyl-L-homoserine => L-Cystathionine. O-Succinyl-L-homoserine + L-Cysteine <=> L-Cystathionine + Succinate (R03260, EC 2.5.1.48). Catalysed by cystathionine gamma-synthase: MKAN_08130.
6) From the product of step 3: L-Homoserine => O-Phospho-L-homoserine. ATP + L-Homoserine <=> ADP + O-Phospho-L-homoserine (R01771, EC 2.7.1.39). Catalysed by homoserine kinase: MKAN_06405.
7) O-Phospho-L-homoserine => L-Cystathionine. Reaction R13363.
8) L-Cystathionine => L-Homocysteine. L-Cystathionine + H2O <=> L-Homocysteine + Ammonia + Pyruvate (R01286, EC 4.4.1.13). Catalysed by cysteine-S-conjugate beta-lyase: MKAN_04045.
9) L-Homocysteine => L-Methionine. 5-Methyltetrahydrofolate + L-Homocysteine <=> Tetrahydrofolate + L-Methionine (R00946, EC 2.1.1.13). Catalysed by 5-methyltetrahydrofolate--homocysteine methyltransferase: MKAN_02325. Alternatively: 5-Methyltetrahydropteroyltri-L-glutamate + L-Homocysteine <=> Tetrahydropteroyltri-L-glutamate + L-Methionine (R04405, EC 2.1.1.14). Catalysed by 5-methyltetrahydropteroyltriglutamate--homocysteine methyltransferase: MKAN_07725.

Glycolysis, core module involving three-carbon compounds (module M00002, complete in this genome)
1) Glycerone phosphate <=> D-Glyceraldehyde 3-phosphate. D-Glyceraldehyde 3-phosphate <=> Glycerone phosphate (R01015, EC 5.3.1.1). Catalysed by triosephosphate isomerase (TIM): MKAN_26945.
2) D-Glyceraldehyde 3-phosphate <=> 3-Phospho-D-glyceroyl phosphate. D-Glyceraldehyde 3-phosphate + Orthophosphate + NAD+ <=> 3-Phospho-D-glyceroyl phosphate + NADH + H+ (R01061, EC 1.2.1.12). Catalysed by glyceraldehyde 3-phosphate dehydrogenase (phosphorylating): gapA (MKAN_26935).
3) 3-Phospho-D-glyceroyl phosphate <=> 3-Phospho-D-glycerate. ATP + 3-Phospho-D-glycerate <=> ADP + 3-Phospho-D-glyceroyl phosphate (R01512, EC 2.7.2.3). Catalysed by phosphoglycerate kinase: pgk (MKAN_26940).
4) 3-Phospho-D-glycerate <=> 2-Phospho-D-glycerate. 2-Phospho-D-glycerate <=> 3-Phospho-D-glycerate (R01518, EC 5.4.2.11). Catalysed by 2,3-bisphosphoglycerate-dependent phosphoglycerate mutase: gpmA (MKAN_18345).
5) 2-Phospho-D-glycerate <=> Phosphoenolpyruvate. 2-Phospho-D-glycerate <=> Phosphoenolpyruvate + H2O (R00658, EC 4.2.1.11). Catalysed by enolase 1/2/3: eno (MKAN_08465).
6) Phosphoenolpyruvate => Pyruvate. ATP + Pyruvate <=> ADP + Phosphoenolpyruvate (R00200, EC 2.7.1.40). Catalysed by pyruvate kinase: MKAN_27955.

Ornithine biosynthesis, glutamate => ornithine (module M00028, complete in this genome)
1) L-Glutamate => N-Acetyl-L-glutamate. Acetyl-CoA + L-Glutamate <=> CoA + N-Acetyl-L-glutamate (R00259, EC 2.3.1.1). Catalysed by amino-acid N-acetyltransferase: MKAN_25150; glutamate N-acetyltransferase / amino-acid N-acetyltransferase: MKAN_28190; N-acetylglutamate synthase: MKAN_17980.
2) N-Acetyl-L-glutamate => N-Acetyl-L-glutamate 5-phosphate. ATP + N-Acetyl-L-glutamate <=> ADP + N-Acetyl-L-glutamate 5-phosphate (R02649, EC 2.7.2.8). Catalysed by acetylglutamate kinase: MKAN_28195.
3) N-Acetyl-L-glutamate 5-phosphate => N-Acetyl-L-glutamate 5-semialdehyde. N-Acetyl-L-glutamate 5-semialdehyde + Orthophosphate + NADP+ <=> N-Acetyl-L-glutamate 5-phosphate + NADPH + H+ (R03443, EC 1.2.1.38). Catalysed by N-acetyl-gamma-glutamyl-phosphate reductase: MKAN_28185.
4) N-Acetyl-L-glutamate 5-semialdehyde => N-Acetylornithine. N-Acetylornithine + 2-Oxoglutarate <=> N-Acetyl-L-glutamate 5-semialdehyde + L-Glutamate (R02283, EC 2.6.1.11). Catalysed by acetylornithine/N-succinyldiaminopimelate aminotransferase: MKAN_28200.
5) N-Acetylornithine => L-Ornithine. N-Acetylornithine + L-Glutamate <=> L-Ornithine + N-Acetyl-L-glutamate (R02282, EC 2.3.1.35). Catalysed by glutamate N-acetyltransferase / amino-acid N-acetyltransferase: MKAN_28190.

Pentose phosphate pathway, non-oxidative phase, fructose-6P => ribose-5P (module M00007, complete in this genome)
1) D-Fructose 6-phosphate + D-Glyceraldehyde 3-phosphate <=> D-Erythrose 4-phosphate + D-Xylulose 5-phosphate (R01067, EC 2.2.1.1). Catalysed by transketolase: MKAN_27020.
2) D-Erythrose 4-phosphate + D-Fructose 6-phosphate <=> Sedoheptulose 7-phosphate + D-Glyceraldehyde 3-phosphate. Sedoheptulose 7-phosphate + D-Glyceraldehyde 3-phosphate <=> D-Erythrose 4-phosphate + D-Fructose 6-phosphate (R08575, EC 2.2.1.2). Catalysed by transaldolase: MKAN_27015.
3) Sedoheptulose 7-phosphate + D-Glyceraldehyde 3-phosphate <=> D-Ribose 5-phosphate + D-Xylulose 5-phosphate (R01641, EC 2.2.1.1). Catalysed by transketolase: MKAN_27020.
4) D-Xylulose 5-phosphate <=> D-Ribulose 5-phosphate. D-Ribulose 5-phosphate <=> D-Xylulose 5-phosphate (R01529, EC 5.1.3.1). Catalysed by ribulose-phosphate 3-epimerase: MKAN_26725.
5) D-Ribulose 5-phosphate <=> D-Ribose 5-phosphate. D-Ribose 5-phosphate <=> D-Ribulose 5-phosphate (R01056, EC 5.3.1.6). Catalysed by ribose 5-phosphate isomerase B: MKAN_05460.

Serine biosynthesis, glycerate-3P => serine (module M00020, complete in this genome)
1) 3-Phospho-D-glycerate <=> 3-Phosphonooxypyruvate. 3-Phospho-D-glycerate + NAD+ <=> 3-Phosphonooxypyruvate + NADH + H+ (R01513, EC 1.1.1.95). Catalysed by D-3-phosphoglycerate dehydrogenase / 2-oxoglutarate reductase: MKAN_19810, MKAN_23555.
2) 3-Phosphonooxypyruvate <=> O-Phospho-L-serine. O-Phospho-L-serine + 2-Oxoglutarate <=> 3-Phosphonooxypyruvate + L-Glutamate (R04173, EC 2.6.1.52). Catalysed by phosphoserine aminotransferase: MKAN_09440.
3) O-Phospho-L-serine => L-Serine. O-Phospho-L-serine + H2O <=> L-Serine + Orthophosphate (R00582, EC 3.1.3.3). Catalysed by phosphoserine phosphatase: MKAN_23215.

Citrate cycle, first carbon oxidation, oxaloacetate => 2-oxoglutarate (module M00010, complete in this genome)
1) Oxaloacetate + Acetyl-CoA => Citrate. Citrate + CoA <=> Acetyl-CoA + H2O + Oxaloacetate (R00351, EC 2.3.3.1). Catalysed by citrate synthase: gltA (MKAN_09395), MKAN_09405, MKAN_22020.
2) Citrate => Isocitrate. Citrate <=> cis-Aconitate + H2O (R01325, EC 4.2.1.3). Catalysed by aconitate hydratase: MKAN_27190. Then: Isocitrate <=> cis-Aconitate + H2O (R01900, EC 4.2.1.3). Catalysed by aconitate hydratase: MKAN_27190. Alternatively: Citrate <=> Isocitrate (R01324, EC 4.2.1.3). Catalysed by aconitate hydratase: MKAN_27190.
3) Isocitrate => 2-Oxoglutarate. Isocitrate + NADP+ <=> Oxalosuccinate + NADPH + H+ (R01899, EC 1.1.1.42). Catalysed by isocitrate dehydrogenase: MKAN_12150, MKAN_15310, MKAN_20610. Then: Oxalosuccinate <=> 2-Oxoglutarate + CO2 (R00268, EC 1.1.1.42). Catalysed by isocitrate dehydrogenase: MKAN_12150, MKAN_15310, MKAN_20610. Alternatively: Isocitrate + NADP+ <=> 2-Oxoglutarate + CO2 + NADPH + H+ (R00267, EC 1.1.1.42). Catalysed by isocitrate dehydrogenase: MKAN_12150, MKAN_15310, MKAN_20610.

Proline biosynthesis, glutamate => proline (module M00015, complete in this genome)
1) L-Glutamate => L-Glutamyl 5-phosphate. ATP + L-Glutamate <=> ADP + L-Glutamyl 5-phosphate (R00239, EC 2.7.2.11). Catalysed by glutamate 5-kinase: MKAN_05320.
2) L-Glutamyl 5-phosphate => L-Glutamate 5-semialdehyde. L-Glutamate 5-semialdehyde + Orthophosphate + NADP+ <=> L-Glutamyl 5-phosphate + NADPH + H+ (R03313, EC 1.2.1.41). Catalysed by glutamate-5-semialdehyde dehydrogenase: MKAN_05190.
3) L-Glutamate 5-semialdehyde => (S)-1-Pyrroline-5-carboxylate. L-Glutamate 5-semialdehyde <=> (S)-1-Pyrroline-5-carboxylate + H2O (R03314). Non-enzymatic.
4) (S)-1-Pyrroline-5-carboxylate => L-Proline. L-Proline + NADP+ <=> (S)-1-Pyrroline-5-carboxylate + NADPH + H+ (R01251, EC 1.5.1.2). Catalysed by pyrroline-5-carboxylate reductase: MKAN_18415.

Arginine biosynthesis, ornithine => arginine (module M00844, complete in this genome)
1) Carbamoyl phosphate + L-Ornithine => L-Citrulline. Carbamoyl phosphate + L-Ornithine <=> Orthophosphate + L-Citrulline (R01398, EC 2.1.3.3). Catalysed by ornithine carbamoyltransferase: MKAN_28205.
2) L-Citrulline + L-Aspartate => N-(L-Arginino)succinate. ATP + L-Citrulline + L-Aspartate <=> AMP + Diphosphate + N-(L-Arginino)succinate (R01954, EC 6.3.4.5). Catalysed by argininosuccinate synthase: MKAN_28215.
3) N-(L-Arginino)succinate => L-Arginine + Fumarate. N-(L-Arginino)succinate <=> Fumarate + L-Arginine (R01086, EC 4.3.2.1). Catalysed by argininosuccinate lyase: MKAN_28220, MKAN_28230.

Cysteine biosynthesis, serine => cysteine (module M00021, complete in this genome)
1) L-Serine => O-Acetyl-L-serine. L-Serine + Acetyl-CoA <=> O-Acetyl-L-serine + CoA (R00586, EC 2.3.1.30). Catalysed by serine O-acetyltransferase: MKAN_04645, MKAN_08710.
2) O-Acetyl-L-serine + Hydrogen sulfide => L-Cysteine. O-Acetyl-L-serine + Hydrogen sulfide <=> L-Cysteine + Acetate (R00897, EC 2.5.1.47). Catalysed by cysteine synthase: MKAN_04640, MKAN_12885.

Histidine biosynthesis, PRPP => histidine (module M00026, partly present)
1) 5-Phospho-alpha-D-ribose 1-diphosphate => 1-(5-Phospho-D-ribosyl)-ATP. 1-(5-Phospho-D-ribosyl)-ATP + Diphosphate <=> ATP + 5-Phospho-alpha-D-ribose 1-diphosphate (R01071, EC 2.4.2.17). Catalysed by ATP phosphoribosyltransferase: MKAN_02295.
2) 1-(5-Phospho-D-ribosyl)-ATP => Phosphoribosyl-AMP. 1-(5-Phospho-D-ribosyl)-ATP + H2O <=> Phosphoribosyl-AMP + Diphosphate (R04035, EC 3.6.1.31). Catalysed by phosphoribosyl-ATP pyrophosphohydrolase: hisE (MKAN_02300).
3) Phosphoribosyl-AMP => 5-(5-Phospho-D-ribosylaminoformimino)-1-(5-phosphoribosyl)-imidazole-4-carboxamide. Reaction R04037.
4) 5-(5-Phospho-D-ribosylaminoformimino)-1-(5-phosphoribosyl)-imidazole-4-carboxamide <=> N-(5'-Phospho-D-1'-ribulosylformimino)-5-amino-1-(5''-phospho-D-ribosyl)-4-imidazolecarboxamide (R04640, EC 5.3.1.16). Catalysed by phosphoribosyl isomerase A: MKAN_27865.
5) N-(5'-Phospho-D-1'-ribulosylformimino)-5-amino-1-(5''-phospho-D-ribosyl)-4-imidazolecarboxamide => D-erythro-1-(Imidazol-4-yl)glycerol 3-phosphate. N-(5'-Phospho-D-1'-ribulosylformimino)-5-amino-1-(5''-phospho-D-ribosyl)-4-imidazolecarboxamide + L-Glutamine <=> D-erythro-1-(Imidazol-4-yl)glycerol 3-phosphate + 1-(5'-Phosphoribosyl)-5-amino-4-imidazolecarboxamide + L-Glutamate (R04558, EC 4.3.2.10). Catalysed by imidazole glycerol-phosphate synthase subunit HisH: MKAN_27860.
6) D-erythro-1-(Imidazol-4-yl)glycerol 3-phosphate => 3-(Imidazol-4-yl)-2-oxopropyl phosphate. D-erythro-1-(Imidazol-4-yl)glycerol 3-phosphate <=> 3-(Imidazol-4-yl)-2-oxopropyl phosphate + H2O (R03457, EC 4.2.1.19). Catalysed by imidazoleglycerol-phosphate dehydratase: MKAN_27855.
7) 3-(Imidazol-4-yl)-2-oxopropyl phosphate => L-Histidinol phosphate. L-Histidinol phosphate + 2-Oxoglutarate <=> 3-(Imidazol-4-yl)-2-oxopropyl phosphate + L-Glutamate (R03243, EC 2.6.1.9). Catalysed by histidinol-phosphate aminotransferase: MKAN_03255, MKAN_13980, MKAN_19890, MKAN_20230, MKAN_27850.
8) L-Histidinol phosphate => L-Histidinol. L-Histidinol phosphate + H2O <=> L-Histidinol + Orthophosphate (R03013, EC 3.1.3.15). Catalysed by histidinol-phosphatase: MKAN_22365.
9) L-Histidinol => L-Histidinal. L-Histidinol + NAD+ <=> L-Histidinal + NADH + H+ (R03012, EC 1.1.1.23). Catalysed by histidinol dehydrogenase: MKAN_27845.
10) L-Histidinal => L-Histidine. L-Histidinal + H2O + NAD+ <=> L-Histidine + NADH + H+ (R01163, EC 1.1.1.23). Catalysed by histidinol dehydrogenase: MKAN_27845.

Shikimate pathway, phosphoenolpyruvate + erythrose-4P => chorismate (module M00022, partly present)
1) Phosphoenolpyruvate + D-Erythrose 4-phosphate => 2-Dehydro-3-deoxy-D-arabino-heptonate 7-phosphate. Phosphoenolpyruvate + D-Erythrose 4-phosphate + H2O <=> 2-Dehydro-3-deoxy-D-arabino-heptonate 7-phosphate + Orthophosphate (R01826, EC 2.5.1.54). Catalysed by 3-deoxy-7-phosphoheptulonate synthase: MKAN_02785.
2) 2-Dehydro-3-deoxy-D-arabino-heptonate 7-phosphate => 3-Dehydroquinate. 2-Dehydro-3-deoxy-D-arabino-heptonate 7-phosphate <=> 3-Dehydroquinate + Orthophosphate (R03083, EC 4.2.3.4). Catalysed by 3-dehydroquinate synthase: MKAN_26460.
3) 3-Dehydroquinate => 3-Dehydroshikimate. 3-Dehydroquinate <=> 3-Dehydroshikimate + H2O (R03084, EC 4.2.1.10). Catalysed by 3-dehydroquinate dehydratase II: MKAN_26465.
4) 3-Dehydroshikimate => Shikimate. Reaction R02413.
5) Shikimate => Shikimate 3-phosphate. ATP + Shikimate <=> ADP + Shikimate 3-phosphate (R02412, EC 2.7.1.71). Catalysed by shikimate kinase: MKAN_26455.
6) Shikimate 3-phosphate => 5-O-(1-Carboxyvinyl)-3-phosphoshikimate. Phosphoenolpyruvate + Shikimate 3-phosphate <=> Orthophosphate + 5-O-(1-Carboxyvinyl)-3-phosphoshikimate (R03460, EC 2.5.1.19). Catalysed by 3-phosphoshikimate 1-carboxyvinyltransferase: MKAN_21535.
7) 5-O-(1-Carboxyvinyl)-3-phosphoshikimate => Chorismate. 5-O-(1-Carboxyvinyl)-3-phosphoshikimate <=> Chorismate + Orthophosphate (R01714, EC 4.2.3.5). Catalysed by chorismate synthase: MKAN_26450.

Tryptophan biosynthesis, chorismate => tryptophan (module M00023, partly present)
1) Chorismate => Anthranilate. Chorismate + Ammonia <=> Anthranilate + Pyruvate + H2O (R00985, EC 4.1.3.27). Catalysed by anthranilate synthase component I: MKAN_27910. Alternatively: Chorismate + L-Glutamine <=> Anthranilate + Pyruvate + L-Glutamate (R00986, EC 4.1.3.27). Catalysed by anthranilate synthase component I: MKAN_27910.
2) Anthranilate => N-(5-Phospho-D-ribosyl)anthranilate. Reaction R01073.
3) N-(5-Phospho-D-ribosyl)anthranilate <=> 1-(2-Carboxyphenylamino)-1-deoxy-D-ribulose 5-phosphate (R03509, EC 5.3.1.24). Catalysed by phosphoribosyl isomerase A: MKAN_27865.
4) 1-(2-Carboxyphenylamino)-1-deoxy-D-ribulose 5-phosphate => Indoleglycerol phosphate. 1-(2-Carboxyphenylamino)-1-deoxy-D-ribulose 5-phosphate <=> Indoleglycerol phosphate + CO2 + H2O (R03508, EC 4.1.1.48). Catalysed by indole-3-glycerol phosphate synthase: MKAN_27920.
5) Indoleglycerol phosphate => L-Tryptophan. L-Serine + Indoleglycerol phosphate <=> L-Tryptophan + D-Glyceraldehyde 3-phosphate + H2O (R02722, EC 4.2.1.20). Catalysed by tryptophan synthase alpha chain: MKAN_27930; tryptophan synthase beta chain: MKAN_27925.

Phenylalanine biosynthesis, chorismate => phenylpyruvate => phenylalanine (module M00024, partly present)
1) Chorismate <=> Prephenate (R01715, EC 5.4.99.5). Catalysed by chorismate mutase: MKAN_09015.
2) Prephenate => Phenylpyruvate. Prephenate <=> Phenylpyruvate + H2O + CO2 (R01373, EC 4.2.1.51). Catalysed by prephenate dehydratase: MKAN_14330.
3) Phenylpyruvate => L-Phenylalanine. L-Phenylalanine + 2-Oxoglutarate <=> Phenylpyruvate + L-Glutamate (R00694, EC 2.6.1.1, 2.6.1.9). Catalysed by aspartate aminotransferase: MKAN_04065; histidinol-phosphate aminotransferase: MKAN_03255, MKAN_13980, MKAN_19890, MKAN_20230, MKAN_27850.

Tyrosine biosynthesis, chorismate => HPP => tyrosine (module M00025, partly present)
1) Chorismate => Prephenate. Reaction R01715 (MKAN_09015), as in step 1 of module M00024.
2) Prephenate => 3-(4-Hydroxyphenyl)pyruvate. Prephenate + NAD+ <=> 3-(4-Hydroxyphenyl)pyruvate + CO2 + NADH + H+ (R01728, EC 1.3.1.12). Catalysed by prephenate dehydrogenase: MKAN_13840.
3) 3-(4-Hydroxyphenyl)pyruvate => L-Tyrosine. L-Tyrosine + 2-Oxoglutarate <=> 3-(4-Hydroxyphenyl)pyruvate + L-Glutamate (R00734, EC 2.6.1.1, 2.6.1.9). Catalysed by aspartate aminotransferase: MKAN_04065; histidinol-phosphate aminotransferase: MKAN_03255, MKAN_13980, MKAN_19890, MKAN_20230, MKAN_27850.

Isoleucine biosynthesis, pyruvate => 2-oxobutanoate (module M00535, partly present)
1) Pyruvate => (R)-2-Methylmalate. Reaction R07399.
2) (R)-2-Methylmalate => 2-Methylmaleate. (R)-2-Methylmalate <=> 2-Methylmaleate + H2O (R03896, EC 4.2.1.35). Catalysed by 3-isopropylmalate/(R)-2-methylmalate dehydratase large subunit: MKAN_05285, MKAN_23620; 3-isopropylmalate/(R)-2-methylmalate dehydratase small subunit: MKAN_05290, MKAN_23625.
3) 2-Methylmaleate => D-erythro-3-Methylmalate. 2-Methylmaleate + H2O <=> D-erythro-3-Methylmalate (R03898, EC 4.2.1.35). Catalysed by 3-isopropylmalate/(R)-2-methylmalate dehydratase large subunit: MKAN_05285, MKAN_23620; 3-isopropylmalate/(R)-2-methylmalate dehydratase small subunit: MKAN_05290, MKAN_23625.
4) D-erythro-3-Methylmalate => 2-Oxobutanoate. 2-Oxobutanoate + CO2 + NADH + H+ <=> D-erythro-3-Methylmalate + NAD+ (R00994, EC 1.1.1.85). Catalysed by 3-isopropylmalate dehydrogenase: MKAN_23560.

Formaldehyde assimilation, ribulose monophosphate pathway (module M00345, partly present)
1) D-Ribulose 5-phosphate + Formaldehyde <=> D-arabino-Hex-3-ulose 6-phosphate. Reaction R05338.
2) D-arabino-Hex-3-ulose 6-phosphate <=> D-Fructose 6-phosphate. Reaction R05339.
3) D-Fructose 6-phosphate <=> D-Fructose 1,6-bisphosphate. ATP + D-Fructose 6-phosphate <=> ADP + D-Fructose 1,6-bisphosphate (R00756, EC 2.7.1.11). Catalysed by 6-phosphofructokinase 2: MKAN_04160; ATP-dependent phosphofructokinase / diphosphate-dependent phosphofructokinase: MKAN_03635, MKAN_23490.
4) D-Fructose 1,6-bisphosphate <=> D-Glyceraldehyde 3-phosphate. D-Fructose 1,6-bisphosphate <=> Glycerone phosphate + D-Glyceraldehyde 3-phosphate (R01068, EC 4.1.2.13). Catalysed by fructose-bisphosphate aldolase, class II: MKAN_17620.

Further reactions
  L-Threonine => 2-Oxobutanoate. L-Threonine <=> 2-Oxobutanoate + Ammonia (R00996, EC 4.3.1.19). Catalysed by threonine dehydratase: MKAN_03675, MKAN_27720.
  L-Methionine => S-Adenosyl-L-methionine. Orthophosphate + Diphosphate + S-Adenosyl-L-methionine <=> ATP + L-Methionine + H2O (R00177, EC 2.5.1.6). Catalysed by S-adenosylmethionine synthetase: MKAN_26650.
  S-Adenosyl-L-homocysteine => S-Ribosyl-L-homocysteine. S-Adenosyl-L-homocysteine + H2O <=> S-Ribosyl-L-homocysteine + Adenine (R00194, EC 3.2.2.9). Catalysed by adenosylhomocysteine nucleosidase: MKAN_15505.
  O-Phospho-L-homoserine => L-Threonine. O-Phospho-L-homoserine + H2O <=> L-Threonine + Orthophosphate (R01466, EC 4.2.3.1). Catalysed by threonine synthase: MKAN_06410.
  L-Arogenate => L-Phenylalanine. L-Arogenate <=> L-Phenylalanine + H2O + CO2 (R00691, EC 4.2.1.51). Catalysed by prephenate dehydratase: MKAN_14330.
  L-Serine + L-Homocysteine => L-Cystathionine. L-Serine + L-Homocysteine <=> L-Cystathionine + H2O (R01290, EC 4.2.1.22). Catalysed by cystathionine beta-synthase: MKAN_08140.
  D-Ribose 5-phosphate => 5-Phospho-alpha-D-ribose 1-diphosphate. ATP + D-Ribose 5-phosphate <=> AMP + 5-Phospho-alpha-D-ribose 1-diphosphate (R01049, EC 2.7.6.1). Catalysed by ribose-phosphate pyrophosphokinase: MKAN_08505.
  Pyruvate => Oxaloacetate. ATP + Pyruvate + HCO3- <=> ADP + Orthophosphate + Oxaloacetate (R00344, EC 6.4.1.1). Catalysed by pyruvate carboxylase: MKAN_23730.
  3-Methyl-2-oxobutanoic acid => alpha-Isopropylmalate. alpha-Isopropylmalate + CoA <=> Acetyl-CoA + 3-Methyl-2-oxobutanoic acid + H2O (R01213, EC 2.3.3.13). Catalysed by 2-isopropylmalate synthase: MKAN_13375.
  alpha-Isopropylmalate => (2R,3S)-3-Isopropylmalate. (2R,3S)-3-Isopropylmalate <=> alpha-Isopropylmalate (R10170, EC 4.2.1.33). Catalysed by 3-isopropylmalate/(R)-2-methylmalate dehydratase large subunit: MKAN_05285, MKAN_23620; 3-isopropylmalate/(R)-2-methylmalate dehydratase small subunit: MKAN_05290, MKAN_23625.
  (2R,3S)-3-Isopropylmalate => 4-Methyl-2-oxopentanoate. (2R,3S)-3-Isopropylmalate + NAD+ <=> 4-Methyl-2-oxopentanoate + CO2 + NADH + H+ (R10052, EC 1.1.1.85). Catalysed by 3-isopropylmalate dehydrogenase: MKAN_23560.
  L-Aspartate <=> Oxaloacetate. L-Aspartate + 2-Oxoglutarate <=> Oxaloacetate + L-Glutamate (R00355, EC 2.6.1.1). Catalysed by aspartate aminotransferase: MKAN_04065.
  L-Aspartate => L-Asparagine. ATP + L-Aspartate + L-Glutamine + H2O <=> AMP + Diphosphate + L-Asparagine + L-Glutamate (R00578, EC 6.3.5.4). Catalysed by asparagine synthase (glutamine-hydrolysing): MKAN_02915.
  L-Glutamate => L-Glutamine. ATP + L-Glutamate + Ammonia <=> ADP + Orthophosphate + L-Glutamine (R00253, EC 6.3.1.2). Catalysed by glutamine synthetase: MKAN_03060, MKAN_03080.
  L-Glutamine => L-Glutamate. 2 L-Glutamate + NADP+ <=> L-Glutamine + 2-Oxoglutarate + NADPH + H+ (R00114, EC 1.4.1.13). Catalysed by glutamate synthase (NADPH) large chain: MKAN_14440; glutamate synthase (NADPH) small chain: gltD (MKAN_14435).
  Glycine <=> L-Serine. 5,10-Methylenetetrahydrofolate + Glycine + H2O <=> Tetrahydrofolate + L-Serine (R00945, EC 2.1.2.1). Catalysed by glycine hydroxymethyltransferase: MKAN_08060.
  L-Serine => Pyruvate. L-Serine <=> Pyruvate + Ammonia (R00220, EC 4.3.1.19). Catalysed by threonine dehydratase: MKAN_03675, MKAN_27720.
  2-Oxoglutarate <=> L-Glutamate. L-Alanine + 2-Oxoglutarate <=> Pyruvate + L-Glutamate (R00258, EC 2.6.1.2). Catalysed by alanine-synthesizing transaminase: MKAN_17345.
  (S)-1-Pyrroline-5-carboxylate => L-Proline. L-Proline + NAD+ <=> (S)-1-Pyrroline-5-carboxylate + NADH + H+ (R01248, EC 1.5.1.2). Catalysed by pyrroline-5-carboxylate reductase: MKAN_18415.
  O-Phospho-L-serine => L-Cysteine. O-Phospho-L-serine + Hydrogen sulfide <=> L-Cysteine + Orthophosphate (R07274, EC 2.5.1.47). Catalysed by cysteine synthase: MKAN_04640, MKAN_12885.
  L-Histidinol => L-Histidine. L-Histidinol + 2 NAD+ + H2O <=> L-Histidine + 2 NADH + 2 H+ (R01158, EC 1.1.1.23). Catalysed by histidinol dehydrogenase: MKAN_27845.
  L-Leucine <=> 4-Methyl-2-oxopentanoate. L-Leucine + 2-Oxoglutarate <=> 4-Methyl-2-oxopentanoate + L-Glutamate (R01090, EC 2.6.1.42). Catalysed by branched-chain amino acid aminotransferase: MKAN_02965.

Modules complete in this genome
  Valine/isoleucine biosynthesis, pyruvate => valine / 2-oxobutanoate => isoleucine (M00019)
  Serine biosynthesis, glycerate-3P => serine (M00020)
  Cysteine biosynthesis, serine => cysteine (M00021)
  Ornithine biosynthesis, glutamate => ornithine (M00028)
  Citrate cycle, first carbon oxidation, oxaloacetate => 2-oxoglutarate (M00010)
  Glycolysis, core module involving three-carbon compounds (M00002)
  PRPP biosynthesis, ribose-5P => PRPP (M00005)
  Pentose phosphate pathway, non-oxidative phase, fructose-6P => ribose-5P (M00007)
  Proline biosynthesis, glutamate => proline (M00015)
  Lysine biosynthesis, succinyl-DAP pathway, aspartate => lysine (M00016)
  Methionine biosynthesis, aspartate => homoserine => methionine (M00017)
  Threonine biosynthesis, aspartate => homoserine => threonine (M00018)
  Isoleucine biosynthesis, threonine => 2-oxobutanoate => isoleucine (M00570)
  Leucine biosynthesis, 2-oxoisovalerate => 2-oxoisocaproate (M00432)
  Arginine biosynthesis, ornithine => arginine (M00844)
